D-Glutamine and D-glutamate metabolism in Gallibacterium anatis (strain UMN179)
Subsystem of Path2Models BMID000000141835, a genome-scale metabolic model of Gallibacterium anatis (strain UMN179). It holds 6 reactions and 19 genes.
The model assigns no subsystems; reactions are grouped by the KEGG pathway of their KEGG reaction, so a group may be only a fragment of its pathway. Arrows are two-way because the pipeline did not curate directions.

1. UDP-N-acetylmuramoyl-L-alanine:D-glutamate ligase(ADP-forming) (MNXR5205_i), EC 6.3.2.9
   H(+) + ADP + phosphate + UDP-N-acetylmuramoyl-L-alanyl-D-glutamate(4-) ⇌ UDP-N-acetylmuramoyl-L-alaninate(3-) + ATP + D-glutamate  (intracellular)
   Genes: UMN179_00473 or MetaCyc_GHKG_481_MONOMER

2. glutamate racemase (MNXR31606_i), EC 5.1.1.3
   L-glutamate ⇌ D-glutamate  (intracellular)
   Genes: UMN179_00892 or MetaCyc_GHKG_919_MONOMER

3. UDP-N-acetylmuramate:L-alanine ligase (ADP-forming) (MNXR55986_i), EC 6.3.2.8
   H(+) + UDP-N-acetylmuramoyl-L-alaninate(3-) + ADP + phosphate ⇌ ATP + L-alanine zwitterion + UDP-N-acetyl-alpha-D-muramate  (intracellular)
   Genes: UMN179_00470 or MetaCyc_GHKG_478_MONOMER or MetaCyc_GHKG_2155_MONOMER

4. L-Glutamine amidohydrolase (MNXR32746_i), EC 1.4.1.13, 1.4.7.1, 3.5.1.2, 3.5.1.38, 4.3.3.6, 6.3.5.4, 6.3.5.5
   H2O + L-glutamine zwitterion ⇌ NH4(+) + L-glutamate  (intracellular)
   Genes: UMN179_01798 or MetaCyc_GHKG_541_MONOMER or MetaCyc_GHKG_637_MONOMER or MetaCyc_GHKG_831_MONOMER or MetaCyc_GHKG_899_MONOMER or MetaCyc_GHKG_900_MONOMER or MetaCyc_GHKG_1163_MONOMER

5. L-Glutamate:NADP+ oxidoreductase (deaminating) (MNXR33333_i), EC 1.4.1.13, 1.4.1.2, 1.4.1.3, 1.4.1.4
   H2O + NADP(+) + L-glutamate ⇌ H(+) + NH4(+) + 2-oxoglutarate + NADPH  (intracellular)
   Genes: UMN179_01912 or UMN179_00527 or UMN179_00528 or UMN179_02246 or MetaCyc_GHKG_1965_MONOMER or MetaCyc_GHKG_541_MONOMER

6. L-glutamate:NAD+ oxidoreductase (deaminating) (MNXR32818_i), EC 1.4.1.2, 1.4.1.3, 1.4.1.4
   H2O + NAD(+) + L-glutamate ⇌ H(+) + NADH(2-) + NH4(+) + 2-oxoglutarate  (intracellular)
   Genes: UMN179_01912 or UMN179_00527 or UMN179_00528 or UMN179_02246

Genes: UMN179_01912, UMN179_00527, UMN179_00528, UMN179_02246, MetaCyc_GHKG_1965_MONOMER, MetaCyc_GHKG_541_MONOMER, UMN179_00470, MetaCyc_GHKG_478_MONOMER, MetaCyc_GHKG_2155_MONOMER, UMN179_00473, MetaCyc_GHKG_481_MONOMER, UMN179_00892, MetaCyc_GHKG_919_MONOMER, UMN179_01798, MetaCyc_GHKG_637_MONOMER, MetaCyc_GHKG_831_MONOMER, MetaCyc_GHKG_899_MONOMER, MetaCyc_GHKG_900_MONOMER, MetaCyc_GHKG_1163_MONOMER